KBase model GCF_001543265.1: Biotin metabolism
Organism: Pseudomonas fragi
3 reactions and 3 genes.
The model file names no subsystems; reactions are grouped by the subsystem or pathway that their identifiers have in BiGG, VMH, KEGG or MetaCyc, so a group may be only a fragment of its pathway.

reaction | equation | compartment | EC | gene rule | PMID
rxn02297_c0: 6-Carboxyhexanoyl-CoA:L-alanine C-carboxyhexanoyltransferase (decarboxylating) | L-Alanine + H+ + Pimeloyl-CoA → CoA + CO2 + 8-Amino-7-oxononanoate | cytosol | 2.3.1.47 | AV641_RS02015 | -
rxn02312_c0: S-Adenosyl-L-methionine:8-amino-7-oxononanoate aminotransferase | S-Adenosyl-L-methionine + 8-Amino-7-oxononanoate ⇌ 7-8-Diaminononanoate + S-Adenosyl-4-methylthio-2-oxobutanoate | cytosol | 2.6.1.62 | AV641_RS01560 | -
rxn02277_c0: 7,8-Diaminononanoate:carbon-dioxide cyclo-ligase | ATP + CO2 + 7-8-Diaminononanoate → ADP + Phosphate + 3 H+ + Dethiobiotin | cytosol | 6.3.3.3 | AV641_RS02030 | -